A KEGG organism pathway
Organism: Lacinutrix sp. WUR7 (Prokaryotes > Bacteria > Bacteroidota > Lacinutrix)
Genes are placed on KEGG's reference pathway by orthology. The organism may not use every step.
Only part of this genome's gene assignments is listed here.

Genes
xth (FG167_04080): exodeoxyribonuclease III [K01142; EC 3.1.11.2]
xth (FG167_16715): exodeoxyribonuclease III [K01142; EC 3.1.11.2]
tag (FG167_03850): DNA-3-methyladenine glycosylase I [K01246; EC 3.2.2.20]
ligA (FG167_17250): DNA ligase (NAD+) [K01972; EC 6.5.1.2]
polA (FG167_07320): DNA polymerase I [K02335; EC 2.7.7.7]
mutY (FG167_04040): A/G-specific adenine glycosylase [K03575; EC 3.2.2.31]
FG167_14300: uracil-DNA glycosylase [K03648; EC 3.2.2.27]
recJ (FG167_05100): single-stranded-DNA-specific exonuclease [K07462; EC 3.1.-.-]

The pathway described above: Base excision repair - Lacinutrix sp. WUR7
KEGG pathway lacw03410
Class: Genetic Information Processing > Replication and repair
